AGORA2 Alistipes timonensis JC136: Arginine and proline metabolism
Organism: Alistipes timonensis JC136
12 reactions and 12 genes.

reaction | equation | compartment | EC | gene rule | PMID
5-deoxyadenosine nuclosidase | 5-Deoxyadenosine + H2O => 5-deoxyribose + Adenine | cytosol | - | - | -
acetylglutamate kinase | N-acetyl-L-glutamate(2-) + ATP => N-acetyl-L-gamma-glutamyl phosphate(3-) + ADP | cytosol | 2.7.2.8 | argB [BLU78_RS06850] | -
N-acetylornithine carbamoyltransferase | N(2)-acetyl-L-ornithine + Carbamoyl phosphate => N-Acetyl-L-citrulline + phosphate | cytosol | 2.1.3.9 | BLU78_RS06855 | -
acetylornithine transaminase | N(2)-acetyl-L-ornithine + 2-Oxoglutarate <=> 2-acetamido-5-oxopentanoate + L-glutamate | cytosol | 2.6.1.11 | BLU78_RS06860 | -
glutamate 5-kinase | ATP + L-glutamate => ADP + L-Glutamate 5-phosphate | cytosol | 2.7.2.11 | proB [BLU78_RS12130] | -
Glutamate-5-semialdehyde dehydrogenase, reversible | L-Glutamate 5-phosphate + H+ + NADPH <=> L-Glutamate 5-semialdehyde + NADP+ + phosphate | cytosol | 1.2.1.41 | BLU78_RS12125 | -
arginine decarboxylase | L-arginine + H+ => agmatinium(2+) + CO2 | cytosol | 4.1.1.19 | BLU78_RS09070 | -
agmatinase | agmatinium(2+) + H2O => Putrescine + Urea | cytosol | 3.5.3.11 | BLU78_RS09640 | -
L-Erythro-4-Hydroxyglutamate:2-Oxoglutarate Aminotransferase | 2-Oxoglutarate + erythro-4-hydroxy-L-glutamate(1-) => 4-hydroxy-2-oxoglutarate(2-) + L-glutamate | cytosol | 2.6.1.1 | BLU78_RS01965 or BLU78_RS13625 or BLU78_RS09935 | -
2-dehydro-3-deoxy-phosphogluconate aldolase | 4-hydroxy-2-oxoglutarate(2-) <=> glyoxylate + Pyruvate | cytosol | 4.1.2.14 | BLU78_RS08425 and BLU78_RS08425 | -
L-ProlineNADP+ 5-oxidoreductase | NADP+ + L-proline <=> 1-Pyrroline-5-carboxylate + 2 H+ + NADPH | cytosol | 1.5.1.2 | proC [BLU78_RS00975] | -
L-ProlineNAD+ 5-Oxidoreductase | NAD+ + L-proline => 1-Pyrroline-5-carboxylate + 2 H+ + NADH | cytosol | 1.5.1.2, 1.5.99.8 | proC [BLU78_RS00975] | -